Chloroalkane and chloroalkene degradation - Synechococcus elongatus UTEX 2973
KEGG pathway syu00625
Organism: Synechococcus elongatus UTEX 2973 (Prokaryotes > Bacteria > Cyanobacteriota > Synechococcus)
Projected from a reference pathway through KEGG orthologs, so not all of it need apply to this organism.
Class: Metabolism > Xenobiotics biodegradation and metabolism

Reactions
Chloroacetaldehyde => Chloroacetic acid. Chloroacetaldehyde + NAD+ + H2O <=> Chloroacetic acid + NADH + H+ (R05286, EC 1.2.1.3). Catalysed by aldehyde dehydrogenase (NAD+): M744_00515.
trans-3-Chloro-2-propene-1-ol => trans-3-Chloroallyl aldehyde. trans-3-Chloro-2-propene-1-ol + NAD+ <=> trans-3-Chloroallyl aldehyde + NADH + H+ (R05233, EC 1.1.1.1). Catalysed by S-(hydroxymethyl)glutathione dehydrogenase / alcohol dehydrogenase: M744_00670.
trans-3-Chloroallyl aldehyde => trans-3-Chloroacrylic acid. trans-3-Chloroallyl aldehyde + H2O <=> trans-3-Chloroacrylic acid + 2 H+ (R05237, EC 1.2.1.3). Catalysed by aldehyde dehydrogenase (NAD+): M744_00515.
cis-3-Chloro-2-propene-1-ol => cis-3-Chloroallyl aldehyde. cis-3-Chloro-2-propene-1-ol + NAD+ <=> cis-3-Chloroallyl aldehyde + NADH + H+ (R05234, EC 1.1.1.1). Catalysed by S-(hydroxymethyl)glutathione dehydrogenase / alcohol dehydrogenase: M744_00670.
cis-3-Chloroallyl aldehyde => cis-3-Chloroacrylic acid. cis-3-Chloroallyl aldehyde + H2O <=> cis-3-Chloroacrylic acid + 2 H+ (R05238, EC 1.2.1.3). Catalysed by aldehyde dehydrogenase (NAD+): M744_00515.
